Tyrosine metabolism in Staphylococcus aureus M0075
Subsystem of AGORA2 Staphylococcus aureus M0075, a genome-scale metabolic model of Staphylococcus aureus M0075, version 2.01. It holds 3 reactions and 4 genes.

1. prephenate dehydrogenase (PPND), EC 1.3.1.12
   NAD+ + Prephenate => 3-(4-hydroxyphenyl)pyruvate + CO2 + NADH  (cytosol)
   Genes: 1303780.3.459_15.peg

2. Tyrosine Transaminase (TYRTA), EC 2.6.1.1, 2.6.1.5, 2.6.1.57, 2.6.1.9
   2-Oxoglutarate + L-tyrosine <=> 3-(4-hydroxyphenyl)pyruvate + L-glutamate  (cytosol)
   Genes: 1303780.3.1086_21.peg or 1303780.3.2528_17.peg

3. PrephenateNADP+ oxidoreductase(decarboxylating) (PPND2), EC 1.3.1.13
   NADP+ + Prephenate => 3-(4-hydroxyphenyl)pyruvate + CO2 + NADPH  (cytosol)
   Genes: I889_RS06300

Genes: 1303780.3.459_15.peg, I889_RS06300, 1303780.3.1086_21.peg, 1303780.3.2528_17.peg